One subsystem of AGORA2 Enterococcus faecalis UAA905, a genome-scale metabolic model of Enterococcus faecalis UAA905, version 2.01: 157 reactions and 22 genes.

reaction | equation | compartment | EC | gene rule | PMID
14-methyl-hexa-decanoyl-ACP[acyl-carrier-protein] transferase | 14-methyl-hexa-decanoyl-ACP + Coenzyme A <-> acyl carrier protein + fa12coa,Anteiso-C17:0 CoA Anteisoheptadecanoyl-CoA | cytosol | 2.3.1.180 | SCO_RS15185 | -
2-methylbutanoyl-CoA[acyl-carrier-protein] transferase | 2-methylbutanoyl-CoA(4-) + acyl carrier protein <-> 2-methylbutanoyl-ACP,2-methylbutyryl-ACP + Coenzyme A | cytosol | 2.3.1.180 | SCO_RS15185 | -
12-methyl-tetra-decanoyl-ACP[acyl-carrier-protein] transferase | 12-methyl-tetra-decanoyl-ACP + Coenzyme A <-> acyl carrier protein + fa4coa,Anteiso-C15:0 CoA Anteisopentadecanoyl-CoA | cytosol | 2.3.1.180 | SCO_RS15185 | -
2-methylpropionyl-CoA[acyl-carrier-protein] transferase | acyl carrier protein + isobutyryl-CoA(4-) <-> 2-methylpropionyl-ACP,isobutyryl-ACP + Coenzyme A | cytosol | 2.3.1.180 | SCO_RS15185 | -
14-methyl-pentadecanoyl-ACP[acyl-carrier-protein] transferase | 14-methyl-pentadecanoyl-ACP + Coenzyme A <-> acyl carrier protein + fa6coa,Iso-C16:0 CoA Isohexadecanoyl-CoA | cytosol | 2.3.1.180 | SCO_RS15185 | -
15-methyl-hexa-decanoyl-ACP[acyl-carrier-protein] transferase | 15-methyl-hexa-decanoyl-ACP + Coenzyme A <-> acyl carrier protein + fa11coa, Iso-C17:0 CoA Isoheptadecanoyl-CoA | cytosol | 2.3.1.180 | SCO_RS15185 | -
13-methyl-tetra-decanoyl-ACP[acyl-carrier-protein] transferase | 13-methyl-tetra-decanoyl-ACP + Coenzyme A <-> acyl carrier protein + fa3coa,Iso-C15:0 CoA Isopentadecanoyl-CoA | cytosol | 2.3.1.180 | SCO_RS15185 | -
12-methyl-tridecanoyl-ACP[acyl-carrier-protein] transferase | 12-methyl-tridecanoyl-ACP + Coenzyme A <-> acyl carrier protein + fa1coa,Iso-C14:0 CoA Isotetradecanoyl-CoA | cytosol | 2.3.1.180 | SCO_RS15185 | -
3-methylbutanoyl-CoA[acyl-carrier-protein] transferase | acyl carrier protein + Isovaleryl-CoA <-> 3-methylbutanoyl-ACP,isovaleryl-ACP + Coenzyme A | cytosol | 2.3.1.180 | SCO_RS15185 | -
hexadecanoyl-ACP[acyl-carrier-protein] transferase | Coenzyme A + Palmitoyl-ACP (n-C16:0ACP) <-> acyl carrier protein + Palmitoyl-CoA (n-C16:0CoA) | cytosol | 2.3.1.180 | SCO_RS15185 | -
stearyl-ACP[acyl-carrier-protein] transferase | Coenzyme A + Octadecanoyl-ACP (n-C18:0ACP) <-> acyl carrier protein + Stearoyl-CoA (n-C18:0CoA) | cytosol | 2.3.1.180 | SCO_RS15185 | -
tetradecanoyl-ACP[acyl-carrier-protein] transferase | Coenzyme A + Myristoyl-ACP (n-C14:0ACP) <-> acyl carrier protein + Tetradecanoyl-CoA (n-C14:0CoA) | cytosol | 2.3.1.180 | SCO_RS15185 | -
myristoyl-1-acylglycerol-3-phosphate O-acyltransferase | 1-tetradecanoyl-sn-glycerol 3-phosphate + Tetradecanoyl-CoA (n-C14:0CoA) -> Coenzyme A + 1,2-ditetradecanoyl-sn-glycerol 3-phosphate | cytosol | 2.3.1.51 | SCO_RS14530 | -
CDP-diacylglycerol synthetase (n-C14:0) | CTP + proton + 1,2-ditetradecanoyl-sn-glycerol 3-phosphate -> CDP-1,2-ditetradecanoylglycerol + Diphosphate | cytosol | 2.7.7.41 | SCO_RS13780 | -
Phosphatidylglycerol synthase (n-C14:0) | CDP-1,2-ditetradecanoylglycerol + Glycerol 3-phosphate -> CMP + proton + Phosphatidylglycerophosphate (ditetradecanoyl, n-C14:0) | cytosol | 2.7.8.5 | SCO_RS16350 | -
stearoyl-1-acylglycerol-3-phosphate O-acyltransferase | 1-octadecanoyl-sn-glycerol 3-phosphate + Stearoyl-CoA (n-C18:0CoA) -> Coenzyme A + 1,2-dioctadecanoyl-sn-glycerol 3-phosphate | cytosol | 2.3.1.51 | SCO_RS14530 | -
CDP-diacylglycerol synthetase (n-C18:0) | CTP + proton + 1,2-dioctadecanoyl-sn-glycerol 3-phosphate -> CDP-1,2-dioctadecanoylglycerol + Diphosphate | cytosol | 2.7.7.41 | SCO_RS13780 | -
Phosphatidylglycerol synthase (n-C18:0) | CDP-1,2-dioctadecanoylglycerol + Glycerol 3-phosphate -> CMP + proton + Phosphatidylglycerophosphate (dioctadecanoyl, n-C18:0) | cytosol | 2.7.8.5 | SCO_RS16350 | -
phosphatidylglycerol phosphate phosphatase (n-C18:0) | Water + Phosphatidylglycerophosphate (dioctadecanoyl, n-C18:0) -> Phosphatidylglycerol (dioctadecanoyl, n-C18:0) + hydrogenphosphate | cytosol | 3.1.3.27 | - | -
stearoyl-cardiolipin synthase | 2 Phosphatidylglycerol (dioctadecanoyl, n-C18:0) <-> cardiolipin (tetraoctadecanoyl, n-C18:0) + Glycerol | cytosol | 2.7.8.- | SCO_RS10855 or SCO_RS05425 | -
myristoyl-cardiolipin synthase | 2 Phosphatidylglycerol (ditetradecanoyl, n-C14:0) <-> cardiolipin (tetratetradecanoyl, n-C14:0) + Glycerol | cytosol | 2.7.8.- | SCO_RS05425 or SCO_RS10855 | -
palmitoyl-cardiolipin synthase | 2 Phosphatidylglycerol (dihexadecanoyl, n-C16:0) <-> cardiolipin (tetrahexadecanoyl, n-C16:0) + Glycerol | cytosol | 2.7.8.- | SCO_RS05425 or SCO_RS10855 | -
anteisopentadecanoyl-cardiolipin synthase | 2 Phosphatidylglycerol (12-methyl-tetradecanoyl, anteiso-C15) <-> cardiolipin (12-methyl-tetradecanoyl, anteiso-C15) + Glycerol | cytosol | 2.7.8.- | SCO_RS05425 or SCO_RS10855 | -
anteisoheptadecanoyl-cardiolipin synthase | 2 Phosphatidylglycerol (14-methyl-hexadecanoyl, anteiso-C17) <-> cardiolipin (14-methyl-hexadecanoyl, anteiso-C17) + Glycerol | cytosol | 2.7.8.- | SCO_RS10855 or SCO_RS05425 | -
isotetradecanoyl-cardiolipin synthase | 2 Phosphatidylglycerol (12-methyltridecanoyl, iso-C14) <-> cardiolipin (12-methyl-tridecanoyl, iso-C14) + Glycerol | cytosol | 2.7.8.- | SCO_RS10855 or SCO_RS05425 | -
isopentadecanoyl-cardiolipin synthase | 2 Phosphatidylglycerol (13-methyltetradecanoyl, iso-C15) <-> cardiolipin (13-methyl-tetradecanoyl, iso-C15) + Glycerol | cytosol | 2.7.8.- | SCO_RS10855 or SCO_RS05425 | -
isohexadecanoyl-cardiolipin synthase | 2 Phosphatidylglycerol (14-methylpentadecanoyl, iso-C16) <-> cardiolipin (14-methyl-pentadecanoyl, iso-C16) + Glycerol | cytosol | 2.7.8.- | SCO_RS05425 or SCO_RS10855 | -
isoheptadecanoyl-cardiolipin synthase | 2 Phosphatidylglycerol (15-methyl-hexadecanoyl, iso-C17) <-> cardiolipin (15-methyl-hexadecanoyl, iso-C17) + Glycerol | cytosol | 2.7.8.- | SCO_RS10855 or SCO_RS05425 | -
Glycerol dehydrogenase | Glycerol + Nicotinamide adenine dinucleotide -> glycerone + proton + Nicotinamide adenine dinucleotide - reduced | cytosol | 1.1.1.6 | SCO_RS16320 or SCO_RS09980 or SCO_RS06710 | -
Glycerol Kinase | ATP + Glycerol -> ADP + Glycerol 3-phosphate + proton | cytosol | 2.7.1.30 | SCO_RS12170 | -
glycerol-3-phosphate acyltransferase (C12:0) | Dodecanoyl-ACP (n-C12:0ACP) + Glycerol 3-phosphate -> 1-acyl-sn-glycerol 3-phosphate(2-) + acyl carrier protein | cytosol | 2.3.1.15 | SCO_RS16140 and SCO_RS11010 | -
1-tetradecanoyl-sn-glycerol 3-phosphate O-acyltransferase (n-C12:0) | 1-acyl-sn-glycerol 3-phosphate(2-) + Dodecanoyl-ACP (n-C12:0ACP) -> acyl carrier protein + 1,2-didodecanoyl-sn-glycerol 3-phosphate | cytosol | 2.3.1.51 | SCO_RS14530 | -
CDP-diacylglycerol synthetase (n-C12:0) | CTP + proton + 1,2-didodecanoyl-sn-glycerol 3-phosphate -> CDP-1,2-didodecanoylglycerol + Diphosphate | cytosol | 2.7.7.41 | SCO_RS13780 | -
Phosphatidylglycerol synthase (n-C12:0) | CDP-1,2-didodecanoylglycerol + Glycerol 3-phosphate -> CMP + proton + Phosphatidylglycerophosphate (didodecanoyl, n-C12:0) | cytosol | 2.7.8.5 | SCO_RS16350 | -
Lysophospholipase L1 (2-acylglycerophosphotidate, n-C12:0) | 1-acyl-sn-glycerol 3-phosphate(2-) + Water -> laurate + Glycerol 3-phosphate + proton | cytosol | 3.1.1.5 | SCO_RS04015 | -
glycerol-3-phosphate acyltransferase (C14:0) | Glycerol 3-phosphate + Myristoyl-ACP (n-C14:0ACP) -> 1-tetradecanoyl-sn-glycerol 3-phosphate + acyl carrier protein | cytosol | 2.3.1.15 | SCO_RS11010 and SCO_RS16140 | -
1-tetradecanoyl-sn-glycerol 3-phosphate O-acyltransferase (n-C14:0) | 1-tetradecanoyl-sn-glycerol 3-phosphate + Myristoyl-ACP (n-C14:0ACP) -> acyl carrier protein + 1,2-ditetradecanoyl-sn-glycerol 3-phosphate | cytosol | 2.3.1.51 | SCO_RS14530 | -
Lysophospholipase L1 (2-acylglycerophosphotidate, n-C14:0) | 1-tetradecanoyl-sn-glycerol 3-phosphate + Water -> Glycerol 3-phosphate + proton + tetradecanoate (n-C14:0) | cytosol | 3.1.1.5 | SCO_RS04015 | -
glycerol-3-phosphate acyltransferase (C14:1) | Glycerol 3-phosphate + cis-tetradec-7-enoyl-[acyl-carrier protein] (n-C14:1) -> 1-tetradec-7-enoyl-sn-glycerol 3-phosphate + acyl carrier protein | cytosol | 2.3.1.15 | SCO_RS16140 and SCO_RS11010 | -
1-tetradec-7-enoyl-sn-glycerol 3-phosphate O-acyltransferase (n-C14:1) | 1-tetradec-7-enoyl-sn-glycerol 3-phosphate + cis-tetradec-7-enoyl-[acyl-carrier protein] (n-C14:1) -> acyl carrier protein + 1,2-ditetradec-7-enoyl-sn-glycerol 3-phosphate | cytosol | 2.3.1.51 | SCO_RS14530 | -
CDP-diacylglycerol synthetase (n-C14:1) | CTP + proton + 1,2-ditetradec-7-enoyl-sn-glycerol 3-phosphate -> CDP-1,2-ditetradec-7-enoylglycerol + Diphosphate | cytosol | 2.7.7.41 | SCO_RS13780 | -
Phosphatidylglycerol synthase (n-C14:1) | CDP-1,2-ditetradec-7-enoylglycerol + Glycerol 3-phosphate -> CMP + proton + Phosphatidylglycerophosphate (ditetradec-7-enoyl, n-C14:1) | cytosol | 2.7.8.5 | SCO_RS16350 | -
Lysophospholipase L1 (2-acylglycerophosphotidate, n-C14:1) | 1-tetradec-7-enoyl-sn-glycerol 3-phosphate + Water -> Glycerol 3-phosphate + proton + tetradecenoate (n-C14:1) | cytosol | 3.1.1.5 | SCO_RS04015 | -
glycerol-3-phosphate acyltransferase (C16:0) | Glycerol 3-phosphate + Palmitoyl-ACP (n-C16:0ACP) -> 1-hexadecanoyl-sn-glycerol 3-phosphate + acyl carrier protein | cytosol | 2.3.1.15 | SCO_RS16140 and SCO_RS11010 | -
palmitoyl-1-acylglycerol-3-phosphate O-acyltransferase | 1-hexadecanoyl-sn-glycerol 3-phosphate + Palmitoyl-CoA (n-C16:0CoA) -> Coenzyme A + 1,2-dihexadecanoyl-sn-glycerol 3-phosphate | cytosol | 2.3.1.51 | SCO_RS14530 | -
CDP-diacylglycerol synthetase (n-C16:0) | CTP + proton + 1,2-dihexadecanoyl-sn-glycerol 3-phosphate -> CDP-1,2-dihexadecanoylglycerol + Diphosphate | cytosol | 2.7.7.41 | SCO_RS13780 | -
Phosphatidylglycerol synthase (n-C16:0) | CDP-1,2-dihexadecanoylglycerol + Glycerol 3-phosphate -> CMP + proton + Phosphatidylglycerophosphate (dihexadecanoyl, n-C16:0) | cytosol | 2.7.8.5 | SCO_RS16350 | -
1-hexadecanoyl-sn-glycerol 3-phosphate O-acyltransferase (n-C16:0) | 1-hexadecanoyl-sn-glycerol 3-phosphate + Palmitoyl-ACP (n-C16:0ACP) -> acyl carrier protein + 1,2-dihexadecanoyl-sn-glycerol 3-phosphate | cytosol | 2.3.1.51 | SCO_RS14530 | -
Lysophospholipase L1 (2-acylglycerophosphotidate, n-C16:0) | 1-hexadecanoyl-sn-glycerol 3-phosphate + Water -> Glycerol 3-phosphate + proton + Hexadecanoate (n-C16:0) | cytosol | 3.1.1.5 | SCO_RS04015 | -
glycerol-3-phosphate acyltransferase (C16:1) | Glycerol 3-phosphate + cis-hexadec-9-enoyl-[acyl-carrier protein] (n-C16:1) -> 1-hexadec-9-enoyl-sn-glycerol 3-phosphate + acyl carrier protein | cytosol | 2.3.1.15 | SCO_RS11010 and SCO_RS16140 | -
1-hexadec-7-enoyl-sn-glycerol 3-phosphate O-acyltransferase (n-C16:1) | 1-hexadec-9-enoyl-sn-glycerol 3-phosphate + cis-hexadec-9-enoyl-[acyl-carrier protein] (n-C16:1) -> acyl carrier protein + 1,2-dihexadec-9-enoyl-sn-glycerol 3-phosphate | cytosol | 2.3.1.51 | SCO_RS14530 | -
CDP-diacylglycerol synthetase (n-C16:1) | CTP + proton + 1,2-dihexadec-9-enoyl-sn-glycerol 3-phosphate -> CDP-1,2-dihexadec-9-enoylglycerol + Diphosphate | cytosol | 2.7.7.41 | SCO_RS13780 | -
Phosphatidylglycerol synthase (n-C16:1) | CDP-1,2-dihexadec-9-enoylglycerol + Glycerol 3-phosphate -> CMP + proton + Phosphatidylglycerophosphate (dihexadec-9-enoyl, n-C16:1) | cytosol | 2.7.8.5 | SCO_RS16350 | -
Lysophospholipase L1 (2-acylglycerophosphotidate, n-C16:1) | 1-hexadec-9-enoyl-sn-glycerol 3-phosphate + Water -> Glycerol 3-phosphate + proton + Hexadecenoate (n-C16:1) | cytosol | 3.1.1.5 | SCO_RS04015 | -
glycerol-3-phosphate acyltransferase (C18:0) | Glycerol 3-phosphate + Octadecanoyl-ACP (n-C18:0ACP) -> 1-octadecanoyl-sn-glycerol 3-phosphate + acyl carrier protein | cytosol | 2.3.1.15 | SCO_RS11010 and SCO_RS16140 | -
1-octadecanoyl-sn-glycerol 3-phosphate O-acyltransferase (n-C18:0) | 1-octadecanoyl-sn-glycerol 3-phosphate + Octadecanoyl-ACP (n-C18:0ACP) -> acyl carrier protein + 1,2-dioctadecanoyl-sn-glycerol 3-phosphate | cytosol | 2.3.1.51 | SCO_RS14530 | -
Phosphatidate phosphatase (n-C18:0) | Water + 1,2-dioctadecanoyl-sn-glycerol 3-phosphate -> 1,2-Diacyl-sn-glycerol (dioctadecanoyl, n-C18:0) + hydrogenphosphate | cytosol | 3.1.3.4 | - | -
diacylglycerol kinase (n-C18:0) | 1,2-Diacyl-sn-glycerol (dioctadecanoyl, n-C18:0) + ATP -> ADP + proton + 1,2-dioctadecanoyl-sn-glycerol 3-phosphate | cytosol | 2.7.1.107 | SCO_RS13400 | -
Lysophospholipase L1 (2-acylglycerophosphotidate, n-C18:0) | 1-octadecanoyl-sn-glycerol 3-phosphate + Water -> Glycerol 3-phosphate + proton + octadecanoate (n-C18:0) | cytosol | 3.1.1.5 | SCO_RS04015 | -
glycerol-3-phosphate acyltransferase (C18:1) | Glycerol 3-phosphate + cis-octadec-11-enoyl-[acyl-carrier protein] (n-C18:1) -> 1-octadec-11-enoyl-sn-glycerol 3-phosphate + acyl carrier protein | cytosol | 2.3.1.15 | SCO_RS11010 and SCO_RS16140 | -
1-octadec-7-enoyl-sn-glycerol 3-phosphate O-acyltransferase (n-C18:1) | 1-octadec-11-enoyl-sn-glycerol 3-phosphate + cis-octadec-11-enoyl-[acyl-carrier protein] (n-C18:1) -> acyl carrier protein + 1,2-dioctadec-11-enoyl-sn-glycerol 3-phosphate | cytosol | 2.3.1.51 | SCO_RS14530 | -
CDP-diacylglycerol synthetase (n-C18:1) | CTP + proton + 1,2-dioctadec-11-enoyl-sn-glycerol 3-phosphate -> CDP-1,2-dioctadec-11-enoylglycerol + Diphosphate | cytosol | 2.7.7.41 | SCO_RS13780 | -
Phosphatidylglycerol synthase (n-C18:1) | CDP-1,2-dioctadec-11-enoylglycerol + Glycerol 3-phosphate -> CMP + proton + Phosphatidylglycerophosphate (dioctadec-11-enoyl, n-C18:1) | cytosol | 2.7.8.5 | SCO_RS16350 | -
Lysophospholipase L1 (2-acylglycerophosphotidate, n-C18:1) | 1-octadec-11-enoyl-sn-glycerol 3-phosphate + Water -> Glycerol 3-phosphate + proton + octadecenoate (n-C18:1) | cytosol | 3.1.1.5 | SCO_RS04015 | -
anteisopentadecanoyl-glycerol-3-phosphate O-acyltransferase | fa4coa,Anteiso-C15:0 CoA Anteisopentadecanoyl-CoA + Glycerol 3-phosphate + proton -> 1-anteisopentadecanoyl-sn-glycerol 3-phosphate (12-methyl-tetradecanoyl, anteiso-C15) + Coenzyme A | cytosol | 2.3.1.15 | SCO_RS16140 and SCO_RS11010 | -
anteisopentadecanoyl-1-acylglycerol-3-phosphate O-acyltransferase | 1-anteisopentadecanoyl-sn-glycerol 3-phosphate (12-methyl-tetradecanoyl, anteiso-C15) + fa4coa,Anteiso-C15:0 CoA Anteisopentadecanoyl-CoA -> Coenzyme A + proton + 1,2-dianteisopentadecanoyl-sn-glycerol 3-phosphate (12-methyl-tetradecanoyl, anteiso-C15) | cytosol | 2.3.1.51 | SCO_RS14530 | -
anteisopentadecanoyl-phosphatidate cytidylyltransferase | CTP + proton + 1,2-dianteisopentadecanoyl-sn-glycerol 3-phosphate (12-methyl-tetradecanoyl, anteiso-C15) -> CDP-1,2-dianteisopentadecanoylglycerol (12-methyl-tetradecanoyl, anteiso-C15) + Diphosphate | cytosol | 2.7.7.41 | SCO_RS13780 | -
anteisopentadecanoyl-CDPdiacylglycerolsn-glycerol-3-phosphate 3-phosphatidyltransferase | CDP-1,2-dianteisopentadecanoylglycerol (12-methyl-tetradecanoyl, anteiso-C15) + Glycerol 3-phosphate -> CMP + proton + Phosphatidylglycerophosphate (12-methyl-tetradecanoyl, anteiso-C15) | cytosol | 2.7.8.5 | SCO_RS16350 | -
anteisoheptadecanoyl-glycerol-3-phosphate O-acyltransferase | fa12coa,Anteiso-C17:0 CoA Anteisoheptadecanoyl-CoA + Glycerol 3-phosphate -> 1-anteisoheptadecanoyl-sn-glycerol 3-phosphate (14-methyl-hexadecanoyl, anteiso-C17) + Coenzyme A | cytosol | 2.3.1.15 | SCO_RS11010 and SCO_RS16140 | -
anteisoheptadecanoyl-1-acylglycerol-3-phosphate O-acyltransferase | 1-anteisoheptadecanoyl-sn-glycerol 3-phosphate (14-methyl-hexadecanoyl, anteiso-C17) + fa12coa,Anteiso-C17:0 CoA Anteisoheptadecanoyl-CoA -> Coenzyme A + 1,2-dianteisoheptadecanoyl-sn-glycerol 3-phosphate (14-methyl-hexadecanoyl, anteiso-C17) | cytosol | 2.3.1.51 | SCO_RS14530 | -
anteisoheptadecanoyl-phosphatidate cytidylyltransferase | CTP + proton + 1,2-dianteisoheptadecanoyl-sn-glycerol 3-phosphate (14-methyl-hexadecanoyl, anteiso-C17) -> CDP-1,2-dianteisoheptadecanoylglycerol (14-methyl-hexadecanoyl, anteiso-C17) + Diphosphate | cytosol | 2.7.7.41 | SCO_RS13780 | -
anteisoheptadecanoyl-CDPdiacylglycerolsn-glycerol-3-phosphate 3-phosphatidyltransferase | CDP-1,2-dianteisoheptadecanoylglycerol (14-methyl-hexadecanoyl, anteiso-C17) + Glycerol 3-phosphate -> CMP + proton + Phosphatidylglycerophosphate (14-methyl-hexadecanoyl, anteiso-C17) | cytosol | 2.7.8.5 | SCO_RS16350 | -
anteisoheptadecanoyl-Phosphatidylglycerophosphate phosphohydrolase | Water + Phosphatidylglycerophosphate (14-methyl-hexadecanoyl, anteiso-C17) -> Phosphatidylglycerol (14-methyl-hexadecanoyl, anteiso-C17) + hydrogenphosphate | cytosol | 3.1.3.27 | - | -
anteisoheptadecanoyl-CDPdiacylglycerol-serine O-phosphatidyltransferase | CDP-1,2-dianteisoheptadecanoylglycerol (14-methyl-hexadecanoyl, anteiso-C17) + L-serine -> CMP + proton + Phosphatidylserine (14-methyl-hexadecanoyl, anteiso-C17) | cytosol | 2.7.8.8 | - | -
anteisoheptadecanoyl-phosphatidylserine decarboxylase | proton + Phosphatidylserine (14-methyl-hexadecanoyl, anteiso-C17) -> Carbon dioxide + Phosphatidylethanolamine (14-methyl-hexadecanoyl, anteiso-C17) | cytosol | 4.1.1.65 | - | -
anteisoheptadecanoyl-phosphatidic acid phosphatase | Water + 1,2-dianteisoheptadecanoyl-sn-glycerol 3-phosphate (14-methyl-hexadecanoyl, anteiso-C17) -> 1,2-Dianteisoheptadecanoyl-sn-glycerol + hydrogenphosphate | cytosol | 3.1.3.4 | - | -
anteisoheptadecanoyl-UDP-glucosyltransferase (monoglucosyl) | 1,2-Dianteisoheptadecanoyl-sn-glycerol + UDPglucose <-> proton + Monoglucosyl-1,2 dianteisoheptadecanoylglycerol + UDP | cytosol | - | - | -
anteisoheptadecanoyl-UDP-glucosyltransferase (diglucosyl) | Monoglucosyl-1,2 dianteisoheptadecanoylglycerol + UDPglucose <-> Diglucosyl-1,2 dianteisoheptadecanoylglycerol + proton + UDP | cytosol | - | - | -
anteisoheptadecanoyl-Diacylglycerol kinase | 1,2-Dianteisoheptadecanoyl-sn-glycerol + ATP -> ADP + proton + 1,2-dianteisoheptadecanoyl-sn-glycerol 3-phosphate (14-methyl-hexadecanoyl, anteiso-C17) | cytosol | 2.7.1.107 | SCO_RS13400 | -
isotetradecanoyl-glycerol-3-phosphate O-acyltransferase | Glycerol 3-phosphate + proton + fa1coa,Iso-C14:0 CoA Isotetradecanoyl-CoA -> 1-isotetradecanoyl-sn-glycerol 3-phosphate (12-methyl-tridecanoyl, iso-C14) + Coenzyme A | cytosol | 2.3.1.15 | SCO_RS11010 and SCO_RS16140 | -
isotetradecanoyl-1-acylglycerol-3-phosphate O-acyltransferase | 1-isotetradecanoyl-sn-glycerol 3-phosphate (12-methyl-tridecanoyl, iso-C14) + fa1coa,Iso-C14:0 CoA Isotetradecanoyl-CoA -> Coenzyme A + proton + 1,2-diisotetradecanoyl-sn-glycerol 3-phosphate (12-methyl-tridecanoyl, iso-C14) | cytosol | 2.3.1.51 | SCO_RS14530 | -
isotetradecanoyl-phosphatidate cytidylyltransferase | CTP + proton + 1,2-diisotetradecanoyl-sn-glycerol 3-phosphate (12-methyl-tridecanoyl, iso-C14) -> CDP-1,2-diisotetradecanoylglycerol (12-methyl-tridecanoyl, iso-C14) + Diphosphate | cytosol | 2.7.7.41 | SCO_RS13780 | -
isotetradecanoyl-CDPdiacylglycerolsn-glycerol-3-phosphate 3-phosphatidyltransferase | CDP-1,2-diisotetradecanoylglycerol (12-methyl-tridecanoyl, iso-C14) + Glycerol 3-phosphate -> CMP + proton + Phosphatidylglycerophosphate (12-methyltridecanoyl, iso-C14) | cytosol | 2.7.8.5 | SCO_RS16350 | -
isopentadecanoyl-glycerol-3-phosphate O-acyltransferase | Glycerol 3-phosphate + proton + fa3coa,Iso-C15:0 CoA Isopentadecanoyl-CoA -> 1-isopentadecanoyl-sn-glycerol 3-phosphate (13-methyl-tetradecanoyl, iso-C15) + Coenzyme A | cytosol | 2.3.1.15 | SCO_RS11010 and SCO_RS16140 | -
isopentadecanoyl-1-acylglycerol-3-phosphate O-acyltransferase | 1-isopentadecanoyl-sn-glycerol 3-phosphate (13-methyl-tetradecanoyl, iso-C15) + fa3coa,Iso-C15:0 CoA Isopentadecanoyl-CoA -> Coenzyme A + proton + 1,2-diisopentadecanoyl-sn-glycerol 3-phosphate (13-methyl-tetradecanoyl, iso-C15) | cytosol | 2.3.1.51 | SCO_RS14530 | -
isopentadecanoyl-phosphatidate cytidylyltransferase | CTP + proton + 1,2-diisopentadecanoyl-sn-glycerol 3-phosphate (13-methyl-tetradecanoyl, iso-C15) -> CDP-1,2-diisopentadecanoylglycerol (13-methyl-tetradecanoyl, iso-C15) + Diphosphate | cytosol | 2.7.7.41 | SCO_RS13780 | -
isopentadecanoyl-CDPdiacylglycerolsn-glycerol-3-phosphate 3-phosphatidyltransferase | CDP-1,2-diisopentadecanoylglycerol (13-methyl-tetradecanoyl, iso-C15) + Glycerol 3-phosphate -> CMP + proton + Phosphatidylglycerophosphate (13-methyltetradecanoyl, iso-C15) | cytosol | 2.7.8.5 | SCO_RS16350 | -
isohexadecanoyl-glycerol-3-phosphate O-acyltransferase | Glycerol 3-phosphate + proton + fa6coa,Iso-C16:0 CoA Isohexadecanoyl-CoA -> 1-isohexadecanoyl-sn-glycerol 3-phosphate (14-methyl-pentadecanoyl, iso-C16) + Coenzyme A | cytosol | 2.3.1.15 | SCO_RS16140 and SCO_RS11010 | -
isohexadecanoyl-1-acylglycerol-3-phosphate O-acyltransferase | 1-isohexadecanoyl-sn-glycerol 3-phosphate (14-methyl-pentadecanoyl, iso-C16) + fa6coa,Iso-C16:0 CoA Isohexadecanoyl-CoA -> Coenzyme A + proton + 1,2-diisohexadecanoyl-sn-glycerol 3-phosphate (14-methyl-pentadecanoyl, iso-C16) | cytosol | 2.3.1.51 | SCO_RS14530 | -
isohexadecanoyl-phosphatidate cytidylyltransferase | CTP + proton + 1,2-diisohexadecanoyl-sn-glycerol 3-phosphate (14-methyl-pentadecanoyl, iso-C16) -> CDP-1,2-diisohexadecanoylglycerol (14-methyl-pentadecanoyl, iso-C16) + Diphosphate | cytosol | 2.7.7.41 | SCO_RS13780 | -
isohexadecanoyl-CDPdiacylglycerolsn-glycerol-3-phosphate 3-phosphatidyltransferase | CDP-1,2-diisohexadecanoylglycerol (14-methyl-pentadecanoyl, iso-C16) + Glycerol 3-phosphate -> CMP + proton + Phosphatidylglycerophosphate (14-methylpentadecanoyl, iso-C16) | cytosol | 2.7.8.5 | SCO_RS16350 | -
isoheptadecanoyl-glycerol-3-phosphate O-acyltransferase | Glycerol 3-phosphate + fa11coa, Iso-C17:0 CoA Isoheptadecanoyl-CoA -> 1-isoheptadecanoyl-sn-glycerol 3-phosphate (15-methyl-hexadecanoyl, iso-C17) + Coenzyme A | cytosol | 2.3.1.15 | SCO_RS16140 and SCO_RS11010 | -
isoheptadecanoyl-1-acylglycerol-3-phosphate O-acyltransferase | 1-isoheptadecanoyl-sn-glycerol 3-phosphate (15-methyl-hexadecanoyl, iso-C17) + fa11coa, Iso-C17:0 CoA Isoheptadecanoyl-CoA -> Coenzyme A + 1,2-diisoheptadecanoyl-sn-glycerol 3-phosphate (15-methyl-hexadecanoyl, iso-C17) | cytosol | 2.3.1.51 | SCO_RS14530 | -
isoheptadecanoyl-phosphatidate cytidylyltransferase | CTP + proton + 1,2-diisoheptadecanoyl-sn-glycerol 3-phosphate (15-methyl-hexadecanoyl, iso-C17) -> CDP-1,2-diisoheptadecanoylglycerol (15-methyl-hexadecanoyl, iso-C17) + Diphosphate | cytosol | 2.7.7.41 | SCO_RS13780 | -
isoheptadecanoyl-CDPdiacylglycerolsn-glycerol-3-phosphate 3-phosphatidyltransferase | CDP-1,2-diisoheptadecanoylglycerol (15-methyl-hexadecanoyl, iso-C17) + Glycerol 3-phosphate -> CMP + proton + Phosphatidylglycerophosphate (15-methyl-hexadecanoyl, iso-C17) | cytosol | 2.7.8.5 | SCO_RS16350 | -
isoheptadecanoyl-Phosphatidylglycerophosphate phosphohydrolase | Water + Phosphatidylglycerophosphate (15-methyl-hexadecanoyl, iso-C17) -> Phosphatidylglycerol (15-methyl-hexadecanoyl, iso-C17) + hydrogenphosphate | cytosol | 3.1.3.27 | - | -
isoheptadecanoyl-CDPdiacylglycerol-serine O-phosphatidyltransferase | CDP-1,2-diisoheptadecanoylglycerol (15-methyl-hexadecanoyl, iso-C17) + L-serine -> CMP + proton + Phosphatidylserine (15-methyl-hexadecanoyl, iso-C17) | cytosol | 2.7.8.8 | - | -
isoheptadecanoyl-phosphatidylserine decarboxylase | proton + Phosphatidylserine (15-methyl-hexadecanoyl, iso-C17) -> Carbon dioxide + Phosphatidylethanolamine (15-methyl-hexadecanoyl, iso-C17) | cytosol | 4.1.1.65 | - | -
isoheptadecanoyl-phosphatidic acid phosphatase | Water + 1,2-diisoheptadecanoyl-sn-glycerol 3-phosphate (15-methyl-hexadecanoyl, iso-C17) -> 1,2-Diisoheptadecanoyl-sn-glycerol + hydrogenphosphate | cytosol | 3.1.3.4 | - | -
isoheptadecanoyl-Diacylglycerol kinase | 1,2-Diisoheptadecanoyl-sn-glycerol + ATP -> ADP + proton + 1,2-diisoheptadecanoyl-sn-glycerol 3-phosphate (15-methyl-hexadecanoyl, iso-C17) | cytosol | 2.7.1.107 | SCO_RS13400 | -
glycerol-3-phosphate cytidylyltransferase | CTP + Glycerol 3-phosphate + proton -> CDPglycerol + Diphosphate | cytosol | 2.7.7.39 | SCO_RS09090 | -
Glycerol-3-Phosphate Dehydrogenase (NAD) | Glycerol 3-phosphate + Nicotinamide adenine dinucleotide <-> Dihydroxyacetone phosphate + proton + Nicotinamide adenine dinucleotide - reduced | cytosol | 1.1.1.94 | SCO_RS11510 | -
Alkaline Phosphatase | Dihydroxyacetone phosphate + Water -> glycerone + hydrogenphosphate | cytosol | 3.1.3.1 | SCO_RS15550 | -
glycerol-3-phosphate dehydrogenase (NADP) | Glycerol 3-phosphate + Nicotinamide adenine dinucleotide phosphate -> Dihydroxyacetone phosphate + proton + Nicotinamide adenine dinucleotide phosphate - reduced | cytosol | 1.1.1.94 | SCO_RS11510 | -
glycerol 3 phosphate oxidase | Glycerol 3-phosphate + O2 -> Dihydroxyacetone phosphate + Hydrogen peroxide | cytosol | 1.1.3.21 | SCO_RS12165 | -
Phosphatidylserine syntase (n-C18:0) | CDP-1,2-dioctadecanoylglycerol + L-serine -> CMP + proton + phosphatidylserine (dioctadecanoyl, n-C18:0) | cytosol | 2.7.8.8 | - | -
Phosphatidylserine decarboxylase (n-C18:0) | proton + phosphatidylserine (dioctadecanoyl, n-C18:0) -> Carbon dioxide + phosphatidylethanolamine (dioctadecanoyl, n-C18:0) | cytosol | 4.1.1.65 | - | -
apolipoprotein N acyl transferase | Acetyl-CoA + Water + 2,3,4,5-Tetrahydrodipicolinate <-> N Acetyl L 2 amino 6 oxopimelate + Coenzyme A | cytosol | 2.3.1.- | 1157374.3.1586.peg | -
6-carboxyhexanoate-CoA ligase | ATP + Coenzyme A + Pimelate -> AMP + Pimeloyl-CoA + Diphosphate | cytosol | 6.2.1.14 | - | -
diacylglycerol kinase (n-C12:0) | 1,2-Diacyl-sn-glycerol (didodecanoyl, n-C12:0) + ATP -> ADP + proton + 1,2-didodecanoyl-sn-glycerol 3-phosphate | cytosol | 2.7.1.107 | SCO_RS13400 | -
diacylglycerol kinase (n-C14:0) | 1,2-Diacyl-sn-glycerol (ditetradecanoyl, n-C14:0) + ATP -> ADP + proton + 1,2-ditetradecanoyl-sn-glycerol 3-phosphate | cytosol | 2.7.1.107 | SCO_RS13400 | -
diacylglycerol kinase (n-C14:1) | 1,2-Diacyl-sn-glycerol (ditetradec-7-enoyl, n-C14:1) + ATP -> ADP + proton + 1,2-ditetradec-7-enoyl-sn-glycerol 3-phosphate | cytosol | 2.7.1.107 | SCO_RS13400 | -
diacylglycerol kinase (n-C16:0) | 1,2-Diacyl-sn-glycerol (dihexadecanoyl, n-C16:0) + ATP -> ADP + proton + 1,2-dihexadecanoyl-sn-glycerol 3-phosphate | cytosol | 2.7.1.107 | SCO_RS13400 | -
diacylglycerol kinase (n-C16:1) | 1,2-Diacyl-sn-glycerol (dihexadec-9-enoyl, n-C16:1) + ATP -> ADP + proton + 1,2-dihexadec-9-enoyl-sn-glycerol 3-phosphate | cytosol | 2.7.1.107 | SCO_RS13400 | -
diacylglycerol kinase (n-C18:1) | 1,2-Diacyl-sn-glycerol (dioctadec-11-enoyl, n-C18:1) + ATP -> ADP + proton + 1,2-dioctadec-11-enoyl-sn-glycerol 3-phosphate | cytosol | 2.7.1.107 | SCO_RS13400 | -
Glycerophosphodiester Phosphodiesterase (Glycerophosphocholine) | sn-Glycero-3-phosphocholine + Water -> Choline + Glycerol 3-phosphate + proton | cytosol | 3.1.4.2, 3.1.4.46 | SCO_RS12055 or SCO_RS06220 or SCO_RS12725 | -
anteisopentadecanoyl-Diacylglycerol kinase | 1,2-Dianteisopentadecanoyl-sn-glycerol + ATP -> ADP + proton + 1,2-dianteisopentadecanoyl-sn-glycerol 3-phosphate (12-methyl-tetradecanoyl, anteiso-C15) | cytosol | 2.7.1.107 | SCO_RS13400 | -
isohexadecanoyl-Diacylglycerol kinase | 1,2-Diisohexadecanoyl-sn-glycerol + ATP -> ADP + proton + 1,2-diisohexadecanoyl-sn-glycerol 3-phosphate (14-methyl-pentadecanoyl, iso-C16) | cytosol | 2.7.1.107 | SCO_RS13400 | -
isopentadecanoyl-Diacylglycerol kinase | 1,2-Diisopentadecanoyl-sn-glycerol + ATP -> ADP + proton + 1,2-diisopentadecanoyl-sn-glycerol 3-phosphate (13-methyl-tetradecanoyl, iso-C15) | cytosol | 2.7.1.107 | SCO_RS13400 | -
isotetradecanoyl-Diacylglycerol kinase | 1,2-Diisotetradecanoyl-sn-glycerol + ATP -> ADP + proton + 1,2-diisotetradecanoyl-sn-glycerol 3-phosphate (12-methyl-tridecanoyl, iso-C14) | cytosol | 2.7.1.107 | SCO_RS13400 | -
Lysophospholipase L1 (2-acylglycerophosphoethanolamine, n-C12:0) | 1-Acyl-sn-glycero-3-phosphoethanolamine (n-C12:0) + Water -> laurate + sn-Glycero-3-phosphoethanolamine + proton | cytosol | 3.1.1.5 | SCO_RS04015 | -
Glycerophosphodiester phosphodiesterase (Glycerophosphoethanolamine) | sn-Glycero-3-phosphoethanolamine + Water -> Ethanolamine + Glycerol 3-phosphate + proton | cytosol | 3.1.4.46 | SCO_RS06220 or SCO_RS12725 or SCO_RS12055 | -
Lysophospholipase L1 (2-acylglycerophosphoethanolamine, n-C14:0) | 1-Acyl-sn-glycero-3-phosphoethanolamine (n-C14:0) + Water -> sn-Glycero-3-phosphoethanolamine + proton + tetradecanoate (n-C14:0) | cytosol | 3.1.1.5 | SCO_RS04015 | -
Lysophospholipase L1 (2-acylglycerophosphoethanolamine, n-C14:1) | 1-Acyl-sn-glycero-3-phosphoethanolamine (n-C14:1) + Water -> sn-Glycero-3-phosphoethanolamine + proton + tetradecenoate (n-C14:1) | cytosol | 3.1.1.5 | SCO_RS04015 | -
Lysophospholipase L1 (2-acylglycerophosphoethanolamine, n-C16:0) | 1-Acyl-sn-glycero-3-phosphoethanolamine (n-C16:0) + Water -> sn-Glycero-3-phosphoethanolamine + proton + Hexadecanoate (n-C16:0) | cytosol | 3.1.1.5 | SCO_RS04015 | -
Lysophospholipase L1 (2-acylglycerophosphoethanolamine, n-C16:1) | 1-Acyl-sn-glycero-3-phosphoethanolamine (n-C16:1) + Water -> sn-Glycero-3-phosphoethanolamine + proton + Hexadecenoate (n-C16:1) | cytosol | 3.1.1.5 | SCO_RS04015 | -
Lysophospholipase L1 (2-acylglycerophosphoethanolamine, n-C18:0) | 1-Acyl-sn-glycero-3-phosphoethanolamine (n-C18:0) + Water -> sn-Glycero-3-phosphoethanolamine + proton + octadecanoate (n-C18:0) | cytosol | 3.1.1.5 | SCO_RS04015 | -
Lysophospholipase L1 (2-acylglycerophosphoethanolamine, n-C18:1) | 1-Acyl-sn-glycero-3-phosphoethanolamine (n-C18:1) + Water -> sn-Glycero-3-phosphoethanolamine + proton + octadecenoate (n-C18:1) | cytosol | 3.1.1.5 | SCO_RS04015 | -
Lysophospholipase L1 (2-acylglycerophosphoglycerol, n-C12:0) | 1-Acyl-sn-glycero-3-phosphoglycerol (n-C12:0) + Water -> laurate + Glycerophosphoglycerol + proton | cytosol | 3.1.1.5 | SCO_RS04015 | -
Glycerophosphodiester phosphodiesterase (Glycerophosphoglycerol) | Glycerophosphoglycerol + Water -> Glycerol 3-phosphate + Glycerol + proton | cytosol | 3.1.4.46 | SCO_RS12725 or SCO_RS06220 or SCO_RS12055 | -
Lysophospholipase L1 (2-acylglycerophosphoglycerol, n-C14:0) | 1-Acyl-sn-glycero-3-phosphoglycerol (n-C14:0) + Water -> Glycerophosphoglycerol + proton + tetradecanoate (n-C14:0) | cytosol | 3.1.1.5 | SCO_RS04015 | -
Lysophospholipase L1 (2-acylglycerophosphoglycerol, n-C14:1) | 1-Acyl-sn-glycero-3-phosphoglycerol (n-C14:1) + Water -> Glycerophosphoglycerol + proton + tetradecenoate (n-C14:1) | cytosol | 3.1.1.5 | SCO_RS04015 | -
Lysophospholipase L1 (2-acylglycerophosphoglycerol, n-C16:0) | 1-Acyl-sn-glycero-3-phosphoglycerol (n-C16:0) + Water -> Glycerophosphoglycerol + proton + Hexadecanoate (n-C16:0) | cytosol | 3.1.1.5 | SCO_RS04015 | -
Lysophospholipase L1 (2-acylglycerophosphoglycerol, n-C16:1) | 1-Acyl-sn-glycero-3-phosphoglycerol (n-C16:1) + Water -> Glycerophosphoglycerol + proton + Hexadecenoate (n-C16:1) | cytosol | 3.1.1.5 | SCO_RS04015 | -
Lysophospholipase L1 (2-acylglycerophosphoglycerol, n-C18:0) | 1-Acyl-sn-glycero-3-phosphoglycerol (n-C18:0) + Water -> Glycerophosphoglycerol + proton + octadecanoate (n-C18:0) | cytosol | 3.1.1.5 | SCO_RS04015 | -
Lysophospholipase L1 (2-acylglycerophosphoglycerol, n-C18:1) | 1-Acyl-sn-glycero-3-phosphoglycerol (n-C18:1) + Water -> Glycerophosphoglycerol + proton + octadecenoate (n-C18:1) | cytosol | 3.1.1.5 | SCO_RS04015 | -
Lysophospholipase L2 (2-acylglycerophosphotidate, n-C12:0) | 2-dodecanoyl-sn-glycerol 3-phosphate + Water -> laurate + Glycerol 3-phosphate + 2 proton | cytosol | 3.1.1.5 | SCO_RS04015 | -
Lysophospholipase L2 (2-acylglycerophosphotidate, n-C14:0) | 2-tetradecanoyl-sn-glycerol 3-phosphate + Water -> Glycerol 3-phosphate + 2 proton + tetradecanoate (n-C14:0) | cytosol | 3.1.1.5 | SCO_RS04015 | -
Lysophospholipase L2 (2-acylglycerophosphotidate, n-C14:1) | 2-tetradec-7-enoyl-sn-glycerol 3-phosphate + Water -> Glycerol 3-phosphate + 2 proton + tetradecenoate (n-C14:1) | cytosol | 3.1.1.5 | SCO_RS04015 | -
Lysophospholipase L2 (2-acylglycerophosphotidate, n-C16:0) | 2-hexadecanoyl-sn-glycerol 3-phosphate + Water -> Glycerol 3-phosphate + 2 proton + Hexadecanoate (n-C16:0) | cytosol | 3.1.1.5 | SCO_RS04015 | -
Lysophospholipase L2 (2-acylglycerophosphotidate, n-C16:1) | 2-hexadec-9-enoyl-sn-glycerol 3-phosphate + Water -> Glycerol 3-phosphate + 2 proton + Hexadecenoate (n-C16:1) | cytosol | 3.1.1.5 | SCO_RS04015 | -
Lysophospholipase L2 (2-acylglycerophosphotidate, n-C18:0) | 2-octadecanoyl-sn-glycerol 3-phosphate + Water -> Glycerol 3-phosphate + 2 proton + octadecanoate (n-C18:0) | cytosol | 3.1.1.5 | SCO_RS04015 | -
Lysophospholipase L2 (2-acylglycerophosphotidate, n-C18:1) | 2-octadec-11-enoyl-sn-glycerol 3-phosphate + Water -> Glycerol 3-phosphate + 2 proton + octadecenoate (n-C18:1) | cytosol | 3.1.1.5 | SCO_RS04015 | -
Lysophospholipase L2 (2-acylglycerophosphoethanolamine, n-C12:0) | 2-Acyl-sn-glycero-3-phosphoethanolamine (n-C12:0) + Water -> laurate + sn-Glycero-3-phosphoethanolamine + proton | cytosol | 3.1.1.5 | SCO_RS04015 | -
Lysophospholipase L2 (2-acylglycerophosphoethanolamine, n-C14:0) | 2-Acyl-sn-glycero-3-phosphoethanolamine (n-C14:0) + Water -> sn-Glycero-3-phosphoethanolamine + proton + tetradecanoate (n-C14:0) | cytosol | 3.1.1.5 | SCO_RS04015 | -
Lysophospholipase L2 (2-acylglycerophosphoethanolamine, n-C14:1) | 2-Acyl-sn-glycero-3-phosphoethanolamine (n-C14:1) + Water -> sn-Glycero-3-phosphoethanolamine + proton + tetradecenoate (n-C14:1) | cytosol | 3.1.1.5 | SCO_RS04015 | -
Lysophospholipase L2 (2-acylglycerophosphoethanolamine, n-C16:0) | 2-Acyl-sn-glycero-3-phosphoethanolamine (n-C16:0) + Water -> sn-Glycero-3-phosphoethanolamine + proton + Hexadecanoate (n-C16:0) | cytosol | 3.1.1.5 | SCO_RS04015 | -
Lysophospholipase L2 (2-acylglycerophosphoethanolamine, n-C16:1) | 2-Acyl-sn-glycero-3-phosphoethanolamine (n-C16:1) + Water -> sn-Glycero-3-phosphoethanolamine + proton + Hexadecenoate (n-C16:1) | cytosol | 3.1.1.5 | SCO_RS04015 | -
Lysophospholipase L2 (2-acylglycerophosphoethanolamine, n-C18:0) | 2-Acyl-sn-glycero-3-phosphoethanolamine (n-C18:0) + Water -> sn-Glycero-3-phosphoethanolamine + proton + octadecanoate (n-C18:0) | cytosol | 3.1.1.5 | SCO_RS04015 | -
Lysophospholipase L2 (2-acylglycerophosphoethanolamine, n-C18:1) | 2-Acyl-sn-glycero-3-phosphoethanolamine (n-C18:1) + Water -> sn-Glycero-3-phosphoethanolamine + proton + octadecenoate (n-C18:1) | cytosol | 3.1.1.5 | SCO_RS04015 | -
Lysophospholipase L2 (2-acylglycerophosphoglycerol, n-C12:0) | 2-Acyl-sn-glycero-3-phosphoglycerol (n-C12:0) + Water -> laurate + Glycerophosphoglycerol + proton | cytosol | 3.1.1.5 | SCO_RS04015 | -
Lysophospholipase L2 (2-acylglycerophosphoglycerol, n-C14:0) | 2-Acyl-sn-glycero-3-phosphoglycerol (n-C14:0) + Water -> Glycerophosphoglycerol + proton + tetradecanoate (n-C14:0) | cytosol | 3.1.1.5 | SCO_RS04015 | -
Lysophospholipase L2 (2-acylglycerophosphoglycerol, n-C14:1) | 2-Acyl-sn-glycero-3-phosphoglycerol (n-C14:1) + Water -> Glycerophosphoglycerol + proton + tetradecenoate (n-C14:1) | cytosol | 3.1.1.5 | SCO_RS04015 | -
Lysophospholipase L2 (2-acylglycerophosphoglycerol, n-C16:0) | 2-Acyl-sn-glycero-3-phosphoglycerol (n-C16:0) + Water -> Glycerophosphoglycerol + proton + Hexadecanoate (n-C16:0) | cytosol | 3.1.1.5 | SCO_RS04015 | -
Lysophospholipase L2 (2-acylglycerophosphoglycerol, n-C16:1) | 2-Acyl-sn-glycero-3-phosphoglycerol (n-C16:1) + Water -> Glycerophosphoglycerol + proton + Hexadecenoate (n-C16:1) | cytosol | 3.1.1.5 | SCO_RS04015 | -
Lysophospholipase L2 (2-acylglycerophosphoglycerol, n-C18:0) | 2-Acyl-sn-glycero-3-phosphoglycerol (n-C18:0) + Water -> Glycerophosphoglycerol + proton + octadecanoate (n-C18:0) | cytosol | 3.1.1.5 | SCO_RS04015 | -
Lysophospholipase L2 (2-acylglycerophosphoglycerol, n-C18:1) | 2-Acyl-sn-glycero-3-phosphoglycerol (n-C18:1) + Water -> Glycerophosphoglycerol + proton + octadecenoate (n-C18:1) | cytosol | 3.1.1.5 | SCO_RS04015 | -

Subsystem: Glycerophospholipid metabolism